One subsystem of BOFsensitivity_PA (jdtibochab/sensitivityAnalysis), a genome-scale metabolic model of an organism or community that the file does not name: 27 reactions and 13 genes.

1. 3-deoxy-7-phosphoheptulonate synthase, EC 2.5.1.54
   D-Erythrose 4-phosphate + H2O + Phosphoenolpyruvate => 2-Dehydro-3-deoxy-D-arabino-heptonate 7-phosphate + Phosphate  (chloroplast)
   Genes: maker_Scaffold_1396-augustus-gene-0.74

2. 3-dehydroquinate synthase, EC 4.2.3.4
   2-Dehydro-3-deoxy-D-arabino-heptonate 7-phosphate => 3-Dehydroquinate + Phosphate  (chloroplast)
   Genes: maker_Scaffold_474-snap-gene-0.116

3. 3-deydroquinate dehydratase, EC 4.2.1.10
   3-Dehydroquinate <=> 3-Dehydroshikimate + H2O  (chloroplast)
   Genes: maker_Scaffold_474-snap-gene-0.116

4. Shikimate dehydrogenase, EC 1.1.1.25
   3-Dehydroshikimate + H+ + Nicotinamide adenine dinucleotide phosphate - reduced <=> Nicotinamide adenine dinucleotide phosphate + Shikimate  (chloroplast)
   Genes: maker_Scaffold_474-snap-gene-0.116

5. Shikimate kinase, EC 2.7.1.71
   ATP + Shikimate => ADP + H+ + Shikimate 5-phosphate  (chloroplast)
   Genes: maker_Scaffold_514-snap-gene-0.24

6. 3-phosphoshikimate 1-carboxyvinyltransferase, EC 2.5.1.19
   Phosphoenolpyruvate + Shikimate 5-phosphate <=> 5-O-(1-Carboxyvinyl)-3-phosphoshikimate + Phosphate  (chloroplast)
   Genes: genemark_Scaffold_608-abinit-gene-0.23

7. Chorismate synthase, EC 4.2.3.5
   5-O-(1-Carboxyvinyl)-3-phosphoshikimate => chorismate + Phosphate  (chloroplast)

8. Anthrnailate synthase, EC 4.1.3.27
   chorismate + L-Glutamine => Anthranilate + L-Glutamate + H+ + Pyruvate  (chloroplast)
   Genes: genemark_Scaffold_552-abinit-gene-0.17

9. N-(5-Phospho-D-ribosyl)anthranilate:pyrophosphate phosphoribosyl-transferase, EC 2.4.2.18
   Anthranilate + 5-Phospho-alpha-D-ribose 1-diphosphate => H+ + Diphosphate + N-(5-Phospho-D-ribosyl)anthranilate  (chloroplast)
   Genes: genemark_Scaffold_869-abinit-gene-0.3

10. phosphoribosylanthranilate isomerase, EC 5.3.1.24
   N-(5-Phospho-D-ribosyl)anthranilate <=> 1-(2-Carboxyphenylamino)-1-deoxy-D-ribulose 5-phosphate  (chloroplast)

11. indole-3-glycerol-phosphate synthase, EC 4.1.1.48
   1-(2-Carboxyphenylamino)-1-deoxy-D-ribulose 5-phosphate + H+ => C'-(3-Indolyl)-glycerol 3-phosphate + CO2 + H2O  (chloroplast)
   Genes: maker_Scaffold_63-augustus-gene-0.32

12. D-glyceraldehyde-3-phosphate lyase, EC 4.2.1.20
   C'-(3-Indolyl)-glycerol 3-phosphate => D-glyceraldehyde 3-phosphate + Indole  (chloroplast)
   Genes: maker_Scaffold_1214-snap-gene-0.75

13. L-serine hydro-lyase (adding indole; L-tryptophan-forming), chloroplast, EC 4.2.1.20
   Indole + L-Serine => H2O + L-Tryptophan  (chloroplast)
   Genes: maker_Scaffold_1214-snap-gene-0.75

14. L-serine hydrolyase, EC 4.2.1.20
   C'-(3-Indolyl)-glycerol 3-phosphate + L-Serine => D-glyceraldehyde 3-phosphate + H2O + L-Tryptophan  (chloroplast)
   Genes: maker_Scaffold_1214-snap-gene-0.75

15. L-Phenylalanine:2-oxoglutarate aminotransferase, chloroplast, EC 2.6.1.1, 2.6.1.5, 2.6.1.9
   L-Glutamate + Phenylpyruvate <=> 2-Oxoglutarate + L-Phenylalanine  (chloroplast)
   Genes: (maker_Scaffold_855-augustus-gene-0.28) or (maker_Scaffold_1084-augustus-gene-0.39)

16. tyrosine transaminase, chloroplast, EC 2.6.1.1, 2.6.1.5, 2.6.1.9
   3-(4-Hydroxyphenyl)pyruvate + L-Glutamate <=> 2-Oxoglutarate + L-Tyrosine  (chloroplast)
   Genes: (maker_Scaffold_855-augustus-gene-0.28) or (maker_Scaffold_1084-augustus-gene-0.39)

17. Anthranilate synthase, ammonia, EC 4.1.3.27
   chorismate + Ammonium => Anthranilate + H+ + H2O + Pyruvate  (chloroplast)
   Genes: genemark_Scaffold_552-abinit-gene-0.17

18. Chorismate mutase, EC 5.4.99.5
   chorismate <=> Prephenate  (chloroplast)
   Genes: maker_Scaffold_973-augustus-gene-0.56

19. Prephenate:NAD+ oxidoreductase(decarboxylating), EC 1.3.1.12
   Nicotinamide adenine dinucleotide + Prephenate => 3-(4-Hydroxyphenyl)pyruvate + CO2 + Nicotinamide adenine dinucleotide - reduced  (chloroplast)

20. L-Phenylalanine:2-oxoglutarate aminotransferase, mitochondria, EC 2.6.1.9, 2.6.1.5, 2.6.1.1
   L-Glutamate + Phenylpyruvate <=> 2-Oxoglutarate + L-Phenylalanine  (mitochondrion)
   Genes: (maker_Scaffold_855-augustus-gene-0.28) or (maker_Scaffold_1084-augustus-gene-0.39)

21. phenylalanine---tRNA ligase, EC 6.1.1.20
   ATP + L-Phenylalanine + tRNA(Phe) => AMP + H+ + L-Phenylalanyl-tRNA(Phe) + Diphosphate  (mitochondrion)
   Genes: augustus_masked_Scaffold_116-abinit-gene-0.5

22. Prephenate dehydratase, EC 4.2.1.51
   H+ + Prephenate => CO2 + H2O + Phenylpyruvate  (cytosol)

23. L-Phenylalanine:2-oxoglutarate aminotransferase, EC 2.6.1.9, 2.6.1.5, 2.6.1.1
   L-Glutamate + Phenylpyruvate <=> 2-Oxoglutarate + L-Phenylalanine  (cytosol)
   Genes: (maker_Scaffold_855-augustus-gene-0.28) or (maker_Scaffold_1084-augustus-gene-0.39)

24. tryptophan---tRNA ligase, EC 6.1.1.2
   ATP + tRNA(Trp) + L-Tryptophan => AMP + Diphosphate + L-Tryptophanyl-tRNA(Trp)  (cytosol)
   Genes: maker_Scaffold_596-augustus-gene-0.37

25. tyrosine transaminase, EC 2.6.1.1, 2.6.1.5, 2.6.1.9
   3-(4-Hydroxyphenyl)pyruvate + L-Glutamate => 2-Oxoglutarate + L-Tyrosine  (cytosol)
   Genes: (maker_Scaffold_855-augustus-gene-0.28) or (maker_Scaffold_1084-augustus-gene-0.39)

26. tyrosine---tRNA ligase, EC 6.1.1.1
   ATP + tRNA(Tyr) + L-Tyrosine => AMP + Diphosphate + L-Tyrosyl-tRNA(Tyr)  (cytosol)
   Genes: maker_Scaffold_596-augustus-gene-0.37

27. tyrosine transaminase, mitochondria, EC 2.6.1.1, 2.6.1.5, 2.6.1.9
   3-(4-Hydroxyphenyl)pyruvate + L-Glutamate => 2-Oxoglutarate + L-Tyrosine  (mitochondrion)
   Genes: (maker_Scaffold_855-augustus-gene-0.28) or (maker_Scaffold_1084-augustus-gene-0.39)

Genes: genemark_Scaffold_869-abinit-gene-0.3, genemark_Scaffold_552-abinit-gene-0.17, maker_Scaffold_973-augustus-gene-0.56, maker_Scaffold_474-snap-gene-0.116, maker_Scaffold_1396-augustus-gene-0.74, maker_Scaffold_1214-snap-gene-0.75, maker_Scaffold_63-augustus-gene-0.32, augustus_masked_Scaffold_116-abinit-gene-0.5, maker_Scaffold_855-augustus-gene-0.28, maker_Scaffold_1084-augustus-gene-0.39, genemark_Scaffold_608-abinit-gene-0.23, maker_Scaffold_514-snap-gene-0.24, maker_Scaffold_596-augustus-gene-0.37

Subsystem: Phenylalanine, tyrosine and tryptophan biosynthesis